glyoxylate cycle in an organism or community that the file does not name
Subsystem of filtered-Reactions.tbl (DriesClose/Validation-PaRMMoSaHN), a genome-scale metabolic model of an organism or community that the file does not name. It holds 8 reactions and 3 genes.

- H2O + Acetyl-CoA + Oxaloacetate -> H+ + CoA + Citrate in the cytosol. acetyl-CoA:oxaloacetate C-acetyltransferase (thioester-hydrolysing) (EC 2.3.3.3, 2.3.3.16, 2.3.3.1, 4.1.3.7), encoded by BCPNCO_05135. KEGG R00351; MetaNetX MNXR96920.
- Citrate <-> Isocitrate in the cytosol. citrate hydroxymutase (EC 4.2.1.3, 4.2.1.4), encoded by BCPNCO_05140 or BCPNCO_16185. KEGG R01324; MetaNetX MNXR95384.
- Isocitrate <-> H2O + cis-Aconitate in the cytosol. isocitrate hydro-lyase (cis-aconitate-forming) (EC 4.2.1.3, 4.2.1.4), encoded by BCPNCO_05140 or BCPNCO_16185. KEGG R01900; MetaNetX MNXR95387.
- Citrate <-> H2O + cis-Aconitate in the cytosol. citrate hydro-lyase (cis-aconitate-forming) (EC 4.2.1.3, 4.2.1.4), encoded by BCPNCO_05140 or BCPNCO_16185. KEGG R01325; MetaNetX MNXR95386.
- D-threo-Isocitric acid <-> H2O + cis-Aconitate in the cytosol. isocitrate hydro-lyase (cis-aconitate-forming) (EC 4.2.1.3, 4.2.1.4), encoded by BCPNCO_05140 or BCPNCO_16185.
- D-erythro-Isocitric acid <-> H2O + cis-Aconitate in the cytosol. isocitrate hydro-lyase (cis-aconitate-forming) (EC 4.2.1.3, 4.2.1.4), encoded by BCPNCO_05140 or BCPNCO_16185.
- Citrate <-> D-threo-Isocitric acid in the cytosol. citrate hydroxymutase (EC 4.2.1.3, 4.2.1.4), encoded by BCPNCO_05140 or BCPNCO_16185.
- Citrate <-> D-erythro-Isocitric acid in the cytosol. citrate hydroxymutase (EC 4.2.1.3, 4.2.1.4), encoded by BCPNCO_05140 or BCPNCO_16185.